One subsystem of AGORA 1.03 Campylobacter upsaliensis JV21, a genome-scale metabolic model of Campylobacter upsaliensis JV21: 97 reactions and 97 genes.

1. Demand for ATP, Cytosolic
   ATP + H2O → ADP + H+ + phosphate  (cytosol)

2. DNA replication
   → DNA replication  (cytosol)
   Genes: (888826.3.peg.113 and 888826.3.peg.1221 and 888826.3.peg.1309 and 888826.3.peg.1322 and 888826.3.peg.1323 and 888826.3.peg.1324 and 888826.3.peg.1363 and 888826.3.peg.1523 and 888826.3.peg.36 and 888826.3.peg.672 and 888826.3.peg.759) or (888826.3.peg.113 and 888826.3.peg.1309 and 888826.3.peg.1322 and 888826.3.peg.1323 and 888826.3.peg.1324 and 888826.3.peg.1363 and 888826.3.peg.1523 and 888826.3.peg.188 and 888826.3.peg.36 and 888826.3.peg.672 and 888826.3.peg.759)

3. Protein biosynthesis
   → Protein biosynthesis  (cytosol)
   Genes: 888826.3.peg.10 and 888826.3.peg.1099 and 888826.3.peg.11 and 888826.3.peg.1100 and 888826.3.peg.1259 and 888826.3.peg.1261 and 888826.3.peg.1262 and 888826.3.peg.1263 and 888826.3.peg.1264 and 888826.3.peg.1265 and 888826.3.peg.1266 and 888826.3.peg.1267 and 888826.3.peg.1268 and 888826.3.peg.1269 and 888826.3.peg.1270 and 888826.3.peg.1271 and 888826.3.peg.1272 and 888826.3.peg.1273 and 888826.3.peg.1274 and 888826.3.peg.1275 and 888826.3.peg.1276 and 888826.3.peg.1277 and 888826.3.peg.1278 and 888826.3.peg.1279 and 888826.3.peg.1280 and 888826.3.peg.1302 and 888826.3.peg.1351 and 888826.3.peg.1352 and 888826.3.peg.1394 and 888826.3.peg.1461 and 888826.3.peg.1462 and 888826.3.peg.1472 and 888826.3.peg.1535 and 888826.3.peg.1574 and 888826.3.peg.1586 and 888826.3.peg.1589 and 888826.3.peg.196 and 888826.3.peg.272 and 888826.3.peg.329 and 888826.3.peg.339 and 888826.3.peg.35 and 888826.3.peg.37 and 888826.3.peg.383 and 888826.3.peg.401 and 888826.3.peg.41 and 888826.3.peg.42 and 888826.3.peg.449 and 888826.3.peg.480 and 888826.3.peg.523 and 888826.3.peg.548 and 888826.3.peg.552 and 888826.3.peg.558 and 888826.3.peg.582 and 888826.3.peg.583 and 888826.3.peg.64 and 888826.3.peg.649 and 888826.3.peg.652 and 888826.3.peg.694 and 888826.3.peg.776 and 888826.3.peg.810 and 888826.3.peg.817 and 888826.3.peg.850 and 888826.3.peg.899 and 888826.3.peg.900 and 888826.3.peg.907 and 888826.3.peg.908 and 888826.3.peg.909 and 888826.3.peg.913 and 888826.3.peg.932 and 888826.3.peg.972 and 888826.3.peg.974 and 888826.3.peg.975 and 888826.3.peg.976

4. RNA transcription
   → RNA transcription  (cytosol)
   Genes: (888826.3.peg.1521 and 888826.3.peg.1526 and 888826.3.peg.308 and 888826.3.peg.424 and 888826.3.peg.479 and 888826.3.peg.549 and 888826.3.peg.591 and 888826.3.peg.845 and 888826.3.peg.905 and 888826.3.peg.906 and 888826.3.peg.973) or (888826.3.peg.1526 and 888826.3.peg.225 and 888826.3.peg.308 and 888826.3.peg.424 and 888826.3.peg.479 and 888826.3.peg.549 and 888826.3.peg.591 and 888826.3.peg.845 and 888826.3.peg.905 and 888826.3.peg.906 and 888826.3.peg.973)

Boundary reactions, cytosol, leaves the system: 4-Hydroxy-benzyl alcohol; 5-deoxyribose; S-Adenosyl-4-methylthio-2-oxobutanoate; Biotin; 5-Deoxyadenosine; L-homocysteine.

Boundary reactions, extracellular space, both ways: acetate; acetoacetate; 2-Oxoglutarate; L-alanine; L-alanyl-L-aspartate; L-alanyl-L-glutamine; L-alanyl-L-glutamate; L-alanylglycine; L-alanyl-L-histidine; L-alanyl-L-leucine; L-alanyl-L-threonine; L-asparagine; arsenite; arsenate; L-aspartate(1-); Biotin; butyrate; calcium(2+); Cadmium; L-cysteinylglycine; Citrate; Chloride; carbon dioxide; Co2+; Cu2+; L-cysteine; laurate; Fe2+; Fe3+; Formate; Fumarate; L-glutamine; L-glutamate(1-); Glycine; Glycyl-L-asparagine; Glycyl-L-aspartate; Gly-Cys; Glycyl-L-glutamine; Glycyl-L-glutamate; Glycylleucine; Glycyl-L-methionine; Glycylphenylalanine; Glycylproline; Glycyl-L-tyrosine; proton; Hydrogen; Water; Hexadecanoate (n-C16:0); L-histidine; L-isoleucine; potassium; (S)-lactate; L-leucine; L-lysinium(1+); (S)-malate(2-); D-Methionine; L-methionine; L-methionyl-L-alanine; L-methionine-R-sulfoxide; L-Methionine Sulfoxide; magnesium; Mn2+; Sodium; Nicotinate; Ammonium; NMN; Nitrite; Nitrate; O2; octadecanoate (n-C18:0); L-phenylalanine; hydrogenphosphate; Diphosphate; L-proline; Pyridoxal; pyruvate; L-serine; sulfate; Succinate; L-threonine; tetradecanoate (n-C14:0); L-tyrosine; Urea; L-valine; Zinc.

Boundary reactions, cytosol, both ways: Produced biomass; Sulfur.

Subsystem: Exchange/demand reaction